Valine, leucine and isoleucine degradation in Ruminococcus sp. CAG:403 (metagenomic species pangenome msp_0405)
Subsystem of Gut microbiome atlas model msp_0405, a genome-scale metabolic model of Ruminococcus sp. CAG:403 (metagenomic species pangenome msp_0405). It holds 7 reactions.
The model file names no subsystems; reactions are grouped by the subsystem or pathway that their identifiers have in BiGG, VMH, KEGG or MetaCyc, so a group may be only a fragment of its pathway.

- 2-Oxoglutarate + L-Leucine <=> L-Glutamate + 4MOP in the cytosol. L-Leucine:2-oxoglutarate aminotransferase (EC 2.6.1.42, 2.6.1.6, 2.6.1.67), no gene assigned.
- 2-Oxoglutarate + L-Valine <=> L-Glutamate + 3-Methyl-2-oxobutanoate in the cytosol. L-Valine:2-oxoglutarate aminotransferase (EC 2.6.1.42, 2.6.1.6), no gene assigned.
- 2-Oxoglutarate + L-Isoleucine <=> L-Glutamate + 3MOP in the cytosol. L-Isoleucine:2-oxoglutarate aminotransferase (EC 2.6.1.42), no gene assigned.
- CoA + 3MOP + 2 Oxidizedferredoxin <=> CO2 + H+ + 2-Methylbutyryl-CoA + 2 Reducedferredoxin in the cytosol. (S)-3-methyl-2-oxopentanoate:ferredoxin oxidoreductase(decarboxylating (EC 1.2.7.7), no gene assigned.
- CoA + 3-Methyl-2-oxobutanoate + 2 Oxidizedferredoxin <=> CO2 + H+ + Isobutyryl-CoA + 2 Reducedferredoxin in the cytosol. 3-methyl-2-oxobutanoate:ferredoxin oxidoreductase(decarboxylating (EC 1.2.7.7), no gene assigned.
- CoA + 4MOP + 2 Oxidizedferredoxin <=> CO2 + H+ + Isovaleryl-CoA + 2 Reducedferredoxin in the cytosol. 4-methyl-2-oxopentanoate:ferredoxin oxidoreductase (decarboxylating (EC 1.2.7.7), no gene assigned.
- ATP + Propionyl-CoA + H2CO3 => ADP + Phosphate + H+ + D-methylmalonyl-CoA in the cytosol. Propanoyl-CoA:carbon-dioxide ligase (ADP-forming) (EC 6.4.1.3), no gene assigned.